Cardiolipin Biosynthesis CL(11:0/i-14:0/a-21:0/i-21:0) (SMP0614546)

Organism: Rattus norvegicus
Category: Metabolite Pathway / Metabolic
Propagated by homology from SMP0187742

Description
Cardiolipin (CL) is an important component of the inner mitochondrial membrane where it constitutes about 20% of the total lipid composition. It is essential for the optimal function of numerous enzymes that are involved in mitochondrial energy metabolism (Wikipedia). Cardiolipin biosynthesis occurs mainly in the mitochondria, but there also exists an alternative synthesis route for CDP-diacylglycerol that takes place in the endoplasmic reticulum. This second route may supplement this pathway. All membrane-localized enzymes are coloured dark green in the image. First, dihydroxyacetone phosphate (or glycerone phosphate) from glycolysis is used by the cytosolic enzyme glycerol-3-phosphate dehydrogenase [NAD(+)] to synthesize sn-glycerol 3-phosphate. Second, the mitochondrial outer membrane enzyme glycerol-3-phosphate acyltransferase esterifies an acyl-group to the sn-1 position of sn-glycerol 3-phosphate to form 1-acyl-sn-glycerol 3-phosphate (lysophosphatidic acid or LPA). Third, the enzyme 1-acyl-sn-glycerol-3-phosphate acyltransferase converts LPA into phosphatidic acid (PA or 1,2-diacyl-sn-glycerol 3-phosphate) by esterifying an acyl-group to the sn-2 position of the glycerol backbone. PA is then transferred to the inner mitochondrial membrane to continue cardiolipin synthesis. Fourth, magnesium-dependent phosphatidate cytidylyltransferase catalyzes the conversion of PA into CDP-diacylglycerol. Fifth, CDP-diacylglycerol--glycerol-3-phosphate 3-phosphatidyltransferase synthesizes phosphatidylglycerophosphate (PGP). Sixth, phosphatidylglycerophosphatase and protein-tyrosine phosphatase dephosphorylates PGP to form phosphatidylglycerol (PG). Last, cardiolipin synthase catalyzes the synthesis of cardiolipin by transferring a phosphatidyl group from a second CDP-diacylglycerol to PG. It requires a divalent metal cation cofactor.

References
PMID 15057822, PMID 22673903, PMID 15489334, PMID 15632090